A KEGG organism pathway
Organism: Halomonas sp. DN3 (Prokaryotes > Bacteria > other Gammaproteobacteria > Halomonas)
Genes are placed on KEGG's reference pathway by orthology. The organism may not use every step.
Only part of this genome's gene assignments is listed here.

Reactions
  UDP-N-acetyl-alpha-D-glucosamine => UDP-N-acetyl-3-(1-carboxyvinyl)-D-glucosamine. Phosphoenolpyruvate + UDP-N-acetyl-alpha-D-glucosamine <=> UDP-N-acetyl-3-(1-carboxyvinyl)-D-glucosamine + Orthophosphate (R00660, EC 2.5.1.7). Catalysed by UDP-N-acetylglucosamine 1-carboxyvinyltransferase: murA (NKF27_07690).
  UDP-N-acetyl-3-(1-carboxyvinyl)-D-glucosamine => UDP-N-acetylmuramate. UDP-N-acetylmuramate + NAD+ <=> UDP-N-acetyl-3-(1-carboxyvinyl)-D-glucosamine + NADH + H+ (R03191, EC 1.3.1.98). Catalysed by UDP-N-acetylmuramate dehydrogenase: murB (NKF27_07945).
  UDP-N-acetylmuramate => UDP-N-acetylmuramoyl-L-alanine. ATP + UDP-N-acetylmuramate + L-Alanine <=> ADP + Orthophosphate + UDP-N-acetylmuramoyl-L-alanine (R03193, EC 6.3.2.8). Catalysed by UDP-N-acetylmuramate--alanine ligase: murC (NKF27_07835).
  UDP-N-acetylmuramoyl-L-alanine => UDP-N-acetylmuramoyl-L-alanyl-D-glutamate. ATP + UDP-N-acetylmuramoyl-L-alanine + D-Glutamate <=> ADP + Orthophosphate + UDP-N-acetylmuramoyl-L-alanyl-D-glutamate (R02783, EC 6.3.2.9). Catalysed by UDP-N-acetylmuramoylalanine--D-glutamate ligase: murD (NKF27_07820).
  UDP-N-acetylmuramoyl-L-alanyl-gamma-D-glutamyl-L-lysine + D-Alanyl-D-alanine => UDPMurNAc(oyl-L-Ala-D-gamma-Glu-L-Lys-D-Ala-D-Ala). ATP + UDP-N-acetylmuramoyl-L-alanyl-gamma-D-glutamyl-L-lysine + D-Alanyl-D-alanine <=> ADP + Orthophosphate + UDPMurNAc(oyl-L-Ala-D-gamma-Glu-L-Lys-D-Ala-D-Ala) (R04573, EC 6.3.2.10). Catalysed by UDP-N-acetylmuramoyl-tripeptide--D-alanyl-D-alanine ligase: NKF27_07810.
  UDPMurNAc(oyl-L-Ala-D-gamma-Glu-L-Lys-D-Ala-D-Ala) + di-trans,poly-cis-Undecaprenyl phosphate => MurAc(oyl-L-Ala-D-gamma-Glu-L-Lys-D-Ala-D-Ala)-diphospho-undecaprenol. UDPMurNAc(oyl-L-Ala-D-gamma-Glu-L-Lys-D-Ala-D-Ala) + di-trans,poly-cis-Undecaprenyl phosphate <=> UMP + MurAc(oyl-L-Ala-D-gamma-Glu-L-Lys-D-Ala-D-Ala)-diphospho-undecaprenol (R05629, EC 2.7.8.13). Catalysed by phospho-N-acetylmuramoyl-pentapeptide-transferase: mraY (NKF27_07815).
  MurAc(oyl-L-Ala-D-gamma-Glu-L-Lys-D-Ala-D-Ala)-diphospho-undecaprenol => Undecaprenyl-diphospho-N-acetylmuramoyl-(N-acetylglucosamine)-L-alanyl-gamma-D-glutamyl-L-lysyl-D-alanyl-D-alanine. MurAc(oyl-L-Ala-D-gamma-Glu-L-Lys-D-Ala-D-Ala)-diphospho-undecaprenol + UDP-N-acetyl-alpha-D-glucosamine <=> Undecaprenyl-diphospho-N-acetylmuramoyl-(N-acetylglucosamine)-L-alanyl-gamma-D-glutamyl-L-lysyl-D-alanyl-D-alanine + UDP (R05662, EC 2.4.1.227). Catalysed by UDP-N-acetylglucosamine--N-acetylmuramyl-(pentapeptide) pyrophosphoryl-undecaprenol N-acetylglucosamine transferase: murG (NKF27_07830).
  UDP-N-acetylmuramoyl-L-alanyl-D-glutamate => UDP-N-acetylmuramoyl-L-alanyl-gamma-D-glutamyl-meso-2,6-diaminopimelate. ATP + UDP-N-acetylmuramoyl-L-alanyl-D-glutamate + meso-2,6-Diaminoheptanedioate <=> ADP + Orthophosphate + UDP-N-acetylmuramoyl-L-alanyl-gamma-D-glutamyl-meso-2,6-diaminopimelate (R02788, EC 6.3.2.13). Catalysed by UDP-N-acetylmuramoyl-L-alanyl-D-glutamate--2,6-diaminopimelate ligase: NKF27_07805.
  UDP-N-acetylmuramoyl-L-alanyl-gamma-D-glutamyl-meso-2,6-diaminopimelate + D-Alanyl-D-alanine => UDP-N-acetylmuramoyl-L-alanyl-D-glutamyl-6-carboxy-L-lysyl-D-alanyl-D-alanine. ATP + UDP-N-acetylmuramoyl-L-alanyl-gamma-D-glutamyl-meso-2,6-diaminopimelate + D-Alanyl-D-alanine <=> ADP + Orthophosphate + UDP-N-acetylmuramoyl-L-alanyl-D-glutamyl-6-carboxy-L-lysyl-D-alanyl-D-alanine (R04617, EC 6.3.2.10). Catalysed by UDP-N-acetylmuramoyl-tripeptide--D-alanyl-D-alanine ligase: NKF27_07810.
  UDP-N-acetylmuramoyl-L-alanyl-D-glutamyl-6-carboxy-L-lysyl-D-alanyl-D-alanine + di-trans,poly-cis-Undecaprenyl phosphate => Undecaprenyl-diphospho-N-acetylmuramoyl-L-alanyl-D-glutamyl-meso-2,6-diaminopimeloyl-D-alanyl-D-alanine. UDP-N-acetylmuramoyl-L-alanyl-D-glutamyl-6-carboxy-L-lysyl-D-alanyl-D-alanine + di-trans,poly-cis-Undecaprenyl phosphate <=> UMP + Undecaprenyl-diphospho-N-acetylmuramoyl-L-alanyl-D-glutamyl-meso-2,6-diaminopimeloyl-D-alanyl-D-alanine (R05630, EC 2.7.8.13). Catalysed by phospho-N-acetylmuramoyl-pentapeptide-transferase: mraY.
  Undecaprenyl-diphospho-N-acetylmuramoyl-L-alanyl-D-glutamyl-meso-2,6-diaminopimeloyl-D-alanyl-D-alanine => Undecaprenyl-diphospho-N-acetylmuramoyl-(N-acetylglucosamine)-L-alanyl-D-glutamyl-meso-2,6-diaminopimeloyl-D-alanyl-D-alanine. Undecaprenyl-diphospho-N-acetylmuramoyl-L-alanyl-D-glutamyl-meso-2,6-diaminopimeloyl-D-alanyl-D-alanine + UDP-N-acetyl-alpha-D-glucosamine <=> Undecaprenyl-diphospho-N-acetylmuramoyl-(N-acetylglucosamine)-L-alanyl-D-glutamyl-meso-2,6-diaminopimeloyl-D-alanyl-D-alanine + UDP (R05032, EC 2.4.1.227). Catalysed by UDP-N-acetylglucosamine--N-acetylmuramyl-(pentapeptide) pyrophosphoryl-undecaprenol N-acetylglucosamine transferase: murG.
  UDP-N-acetyl-3-(1-carboxyvinyl)-D-glucosamine => UDP-N-acetylmuramate. UDP-N-acetylmuramate + NADP+ <=> UDP-N-acetyl-3-(1-carboxyvinyl)-D-glucosamine + NADPH + H+ (R03192, EC 1.3.1.98). Catalysed by UDP-N-acetylmuramate dehydrogenase: murB.
  D-Alanine <=> D-Alanyl-D-alanine. ATP + 2 D-Alanine <=> ADP + Orthophosphate + D-Alanyl-D-alanine (R01150, EC 6.3.2.4). Catalysed by D-alanine-D-alanine ligase: NKF27_07840.
  trans,trans-Farnesyl diphosphate => di-trans,poly-cis-Undecaprenyl diphosphate. trans,trans-Farnesyl diphosphate + 8 Isopentenyl diphosphate <=> di-trans,poly-cis-Undecaprenyl diphosphate + 8 Diphosphate (R06447, EC 2.5.1.31). Catalysed by undecaprenyl diphosphate synthase: uppS (NKF27_17200).

Other genes on the map
  ftsW (NKF27_07825): peptidoglycan glycosyltransferase [K03588; EC 2.4.99.28]
  mtgA (NKF27_03990): peptidoglycan glycosyltransferase [K03814; EC 2.4.99.28]
  mrdA (NKF27_12340): penicillin-binding protein 2 [K05515; EC 3.4.16.4]
  rodA (NKF27_12335): peptidoglycan glycosyltransferase [K05837; EC 2.4.99.28]

This pathway is Peptidoglycan biosynthesis - Halomonas sp. DN3.
KEGG pathway hadn00550
Class: Metabolism > Glycan biosynthesis and metabolism
